iso-bile acids biosynthesis I in Nostoc punctiforme
Subsystem of Nostoc-punctiforme (paromita98/RECONSTRUCTION-OF-GENOME-SCALE-METABOLIC-MODEL), a genome-scale metabolic model of Nostoc punctiforme. It holds 8 reactions.

1. 3alpha-Hydroxy-5beta-cholanate:NAD+ oxidoreductase (rxn02890_c0), EC 1.1.1.52
   NAD + Lithocholate <=> H+ + NADH + 3-Oxo-5beta-cholanate  (cytosol)
   KEGG R04139; MetaNetX MNXR108682

2. 3beta-hydroxycholanate 3-dehydrogenase (NAD+) forming isoLCA (rxn41954_c0), EC 1.1.1.391
   NAD + Isolithocholate <=> H+ + NADH + 3-Oxo-5beta-cholanate  (cytosol)

3. 3,7,12-trioxo-5beta-cholanate dehydrogenase (rxn21854_c0), EC 1.1.1.52
   NAD + Cholate <=> H+ + NADH + (5beta,7alpha,12alpha)-7,12-dihydroxy-3-oxocholan-24-oate  (cytosol)

4. 3beta-hydroxysteroid dehydrogenase (rxn21855_c0), EC 1.1.1.391
   H+ + NADH + (5beta,7alpha,12alpha)-7,12-dihydroxy-3-oxocholan-24-oate <=> NAD + (3beta,5beta,7alpha,12alpha)-3,7,12-trihydroxycholan-24-oate  (cytosol)

5. 3beta-hydroxycholanate 3-dehydrogenase (NAD+) forming isoDCA (rxn42927_c0)
   NAD + 3beta,12alpha-dihydroxy-5beta-cholan-24-oate <=> H+ + NADH + (5beta,12alpha)-12-hydroxy-3-oxocholan-24-oate  (cytosol)

6. 3alpha-hydroxycholanate dehydrogenase (NAD+) utilizing DCA (rxn45097_c0), EC 1.1.1.52
   NAD + Deoxycholate <=> H+ + NADH + (5beta,12alpha)-12-hydroxy-3-oxocholan-24-oate  (cytosol)

7. 3-alpha hydroxysteroid dehydrogenase, NAD+ dependent (rxn90075_c0), EC 1.1.1.52
   NAD [cytosol] + Cholate [extracellular space] <=> H+ [cytosol] + NADH [cytosol] + (5beta,7alpha,12alpha)-7,12-dihydroxy-3-oxocholan-24-oate [extracellular space]

8. 3-beta hydroxysteroid dehydrogenase, NAD+ dependent (rxn90076_c0), EC 1.1.1.391
   H+ [cytosol] + NADH [cytosol] + (5beta,7alpha,12alpha)-7,12-dihydroxy-3-oxocholan-24-oate [extracellular space] <=> NAD [cytosol] + (3beta,5beta,7alpha,12alpha)-3,7,12-trihydroxycholan-24-oate [extracellular space]